One subsystem of Gut microbiome atlas model msp_0999, a genome-scale metabolic model of Collinsella stercoris (metagenomic species pangenome msp_0999): 11 reactions.
The model file names no subsystems; reactions are grouped by the subsystem or pathway that their identifiers have in BiGG, VMH, KEGG or MetaCyc, so a group may be only a fragment of its pathway.

- 2-Oxoglutarate + L-2-Aminoadipate <-> L-Glutamate + 2-Oxoadipate in the cytosol. L-2-Aminoadipate:2-oxoglutarate aminotransferase (EC 2.6.1.39), no gene assigned.
- 2-Oxoglutarate + N-acetyl-LL-2,6-diaminopimelate <-> L-Glutamate + L-2-Acetamido-6-oxopimelate in the cytosol. Acetyl-L,L-diaminopimelate aminotransferase (EC 2.6.1.-), no gene assigned.
- 2-Oxoglutarate + N-Succinyl-L-2,6-diaminopimelate <-> L-Glutamate + N-Succinyl-L-2-amino-6-oxopimelate in the cytosol. N-Succinyl-L-2,6-diaminoheptanedioate:2-ocoglytarate (EC 2.6.1.17), no gene assigned.
- H2O + Acetyl-CoA + tetrahydrodipicolinate <-> CoA + L-2-Acetamido-6-oxopimelate in the cytosol. Acetyl-CoA:L-2,3,4,5-tetrahydrodipicolinate N2-acetyltransferase (EC 2.3.1.89), no gene assigned.
- H2O + N-acetyl-LL-2,6-diaminopimelate -> Acetate + LL-2,6-Diaminopimelate in the cytosol. N6-Acetyl-LL-2,6-diaminoheptanedioate amidohydrolase (EC 3.5.1.47), no gene assigned.
- H2O + N-Succinyl-L-2,6-diaminopimelate <-> Succinate + LL-2,6-Diaminopimelate in the cytosol. N-Succinyl-LL-2,6-diaminoheptanedioate amidohydrolase (EC 3.5.1.18), no gene assigned.
- LL-2,6-Diaminopimelate <-> meso-2,6-Diaminopimelate in the cytosol. LL-2,6-Diaminoheptanedioate 2-epimerase (EC 5.1.1.7), no gene assigned.
- ATP + meso-2,6-Diaminopimelate + UDP-N-acetylmuramoyl-L-alanyl-D-glutamate -> ADP + Phosphate + H+ + UDP-N-acetylmuramoyl-L-alanyl-D-gamma-glutamyl-meso-2-6-diaminopimelate in the cytosol. UDP-N-acetylmuramoyl-L-alanyl-D-glutamate:meso-2,6- (EC 6.3.2.13), no gene assigned.
- ATP + Ala-Ala + UDP-N-acetylmuramoyl-L-alanyl-D-gamma-glutamyl-meso-2-6-diaminopimelate -> ADP + Phosphate + H+ + UDP-N-acetylmuramoyl-L-alanyl-D-glutamyl-6-carboxy-L-lysyl-D-alanyl- D-alanine in the cytosol. UDP-N-acetylmuramoyl-L-alanyl-D-glutamyl-meso-2,6- (EC 6.3.2.10, 6.3.2.15), no gene assigned.
- 2-Oxoglutarate + LL-2,6-Diaminopimelate -> H2O + L-Glutamate + H+ + tetrahydrodipicolinate in the cytosol. LL-2,6-diaminoheptanedioate:2-oxoglutarate aminotransferase (EC 2.6.1.83), no gene assigned.
- NADP + tetrahydrodipicolinate <-> NADPH + H+ + Dihydrodipicolinate in the cytosol. 2,3,4,5-Tetrahydrodipicolinate:NADP+ oxidoreductase (EC 1.3.1.26), no gene assigned.

Subsystem: Lysine biosynthesis